One subsystem of NdisplodereJUm2807 (maureencarey/paradigm), a genome-scale metabolic model of an organism or community that the file does not name: 51 reactions and 11 genes.
The model file names no subsystems; reactions are grouped by the subsystem or pathway that their identifiers have in BiGG, VMH, KEGG or MetaCyc, so a group may be only a fragment of its pathway.

1. L-carnitine transport via ABC system
   ATP [cytoplasm] + L-Carnitine [extracellular] + H2O [cytoplasm] -> ADP [cytoplasm] + L-Carnitine [cytoplasm] + H+ [cytoplasm] + Phosphate [cytoplasm]
   Genes: NEDG_01450-t36_1-p1

2. Cadminum transport out via antiport
   Cadmium [cytoplasm] + H+ [extracellular] + Potassium [extracellular] -> Cadmium [extracellular] + H+ [cytoplasm] + Potassium [cytoplasm]
   Genes: NEDG_00806-t36_1-p1

3. Crotonobetaine transport in via ABC system
   ATP [cytoplasm] + Crotonobetaine [extracellular] + H2O [cytoplasm] -> ADP [cytoplasm] + Crotonobetaine [cytoplasm] + H+ [cytoplasm] + Phosphate [cytoplasm]
   Genes: NEDG_01450-t36_1-p1

4. Proline betaine transport in via ABC system, EC 3.6.3.32
   ATP [cytoplasm] + H2O [cytoplasm] + Proline betaine [extracellular] -> ADP [cytoplasm] + H+ [cytoplasm] + Phosphate [cytoplasm] + Proline betaine [cytoplasm]
   Genes: NEDG_01450-t36_1-p1

5. Spermidine transport via ABC system, EC 3.6.3.31
   ATP [cytoplasm] + H2O [cytoplasm] + Spermidine [extracellular] -> ADP [cytoplasm] + H+ [cytoplasm] + Phosphate [cytoplasm] + Spermidine [cytoplasm]
   Genes: NEDG_00513-t36_1-p1

6. Iron (III) transport via ABC system, EC 3.6.3.30
   ATP [cytoplasm] + Iron (Fe3+) [extracellular] + H2O [cytoplasm] -> ADP [cytoplasm] + Iron (Fe3+) [cytoplasm] + H+ [cytoplasm] + Phosphate [cytoplasm]
   Genes: NEDG_00513-t36_1-p1

7. Putrescine transport via ABC system, EC 3.6.3.31
   ATP [cytoplasm] + H2O [cytoplasm] + Putrescine [extracellular] -> ADP [cytoplasm] + H+ [cytoplasm] + Phosphate [cytoplasm] + Putrescine [cytoplasm]
   Genes: NEDG_00513-t36_1-p1

8. Na+/K+ Exchanging ATPase, EC 3.6.3.9
   ATP [cytoplasm] + H2O [cytoplasm] + Potassium [extracellular] + Sodium [cytoplasm] -> ADP [cytoplasm] + H+ [cytoplasm] + Potassium [cytoplasm] + Sodium [extracellular] + Phosphate [cytoplasm]
   Genes: NEDG_01257-t36_1-p1

9. Inositol transport in via ABC transport
   ATP [cytoplasm] + H2O [cytoplasm] + Myo-Inositol [extracellular] -> ADP [cytoplasm] + H+ [cytoplasm] + Myo-Inositol [cytoplasm] + Phosphate [cytoplasm]
   Genes: NEDG_01660-t36_1-p1

10. Arsenobetaine transport in via ABC system
   ARSENOBETAINE C5H11AsO2 [extracellular] + ATP [cytoplasm] + H2O [cytoplasm] -> ADP [cytoplasm] + ARSENOBETAINE C5H11AsO2 [cytoplasm] + H+ [cytoplasm] + Phosphate [cytoplasm]
   Genes: NEDG_01450-t36_1-p1

11. Calcium efflux  via ABC system, EC 3.6.3.8
   ATP [cytoplasm] + Calcium [cytoplasm] + H2O [cytoplasm] -> ADP [cytoplasm] + Calcium [extracellular] + H+ [cytoplasm] + Phosphate [cytoplasm]
   Genes: NEDG_01257-t36_1-p1

12. Cobalamin uptake in via ABC transport
   ATP [cytoplasm] + Cob II alamin [extracellular] + H2O [cytoplasm] -> ADP [cytoplasm] + Cob II alamin [cytoplasm] + H+ [cytoplasm] + Phosphate [cytoplasm]
   Genes: NEDG_01660-t36_1-p1

13. Gamma butyrobetaine transport in via ABC system
   ATP [cytoplasm] + Gamma-butyrobetaine [extracellular] + H2O [cytoplasm] -> ADP [cytoplasm] + Gamma-butyrobetaine [cytoplasm] + H+ [cytoplasm] + Phosphate [cytoplasm]
   Genes: NEDG_01450-t36_1-p1

14. Choline transport via ABC system
   ATP [cytoplasm] + Choline [extracellular] + H2O [cytoplasm] -> ADP [cytoplasm] + Choline [cytoplasm] + H+ [cytoplasm] + Phosphate [cytoplasm]
   Genes: NEDG_01450-t36_1-p1

15. Cobalt transport via ABC system
   ATP [cytoplasm] + Co2+ [extracellular] + H2O [cytoplasm] -> ADP [cytoplasm] + Co2+ [cytoplasm] + H+ [cytoplasm] + Phosphate [cytoplasm]
   Genes: NEDG_00513-t36_1-p1 or NEDG_01660-t36_1-p1

16. Iron  III  dicitrate transport via ABC system
   ATP [cytoplasm] + 2 Citrate [extracellular] + Iron (Fe3+) [extracellular] + H2O [cytoplasm] -> ADP [cytoplasm] + 2 Citrate [cytoplasm] + Iron (Fe3+) [cytoplasm] + H+ [cytoplasm] + Phosphate [cytoplasm]
   Genes: NEDG_01660-t36_1-p1

17. L-glutamine transport via ABC system, EC 3.6.3.21
   ATP [cytoplasm] + L-Glutamine [extracellular] + H2O [cytoplasm] -> ADP [cytoplasm] + L-Glutamine [cytoplasm] + H+ [cytoplasm] + Phosphate [cytoplasm]
   Genes: NEDG_01450-t36_1-p1

18. Ecotine transport in via ABC system
   ATP [cytoplasm] + Ectoine [extracellular] + H2O [cytoplasm] -> ADP [cytoplasm] + Ectoine [cytoplasm] + H+ [cytoplasm] + Phosphate [cytoplasm]
   Genes: NEDG_01450-t36_1-p1

19. Iron (II) transport via ABC system
   ATP [cytoplasm] + Fe2+ [extracellular] + H2O [cytoplasm] -> ADP [cytoplasm] + Fe2+ [cytoplasm] + H+ [cytoplasm] + Phosphate [cytoplasm]
   Genes: NEDG_00377-t36_1-p1 or NEDG_01547-t36_1-p1

20. Glycine betaine transport via ABC system
   ATP [cytoplasm] + Glycine betaine [extracellular] + H2O [cytoplasm] -> ADP [cytoplasm] + Glycine betaine [cytoplasm] + H+ [cytoplasm] + Phosphate [cytoplasm]
   Genes: NEDG_01450-t36_1-p1

21. Magnesium transport via ABC system, EC 3.6.3.2
   ATP [cytoplasm] + H2O [cytoplasm] + Magnesium [extracellular] -> ADP [cytoplasm] + H+ [cytoplasm] + Magnesium [cytoplasm] + Phosphate [cytoplasm]
   Genes: NEDG_01257-t36_1-p1

22. Manganese transport via ABC system, EC 3.6.3.35
   ATP [cytoplasm] + H2O [cytoplasm] + Manganese [extracellular] -> ADP [cytoplasm] + H+ [cytoplasm] + Manganese [cytoplasm] + Phosphate [cytoplasm]
   Genes: NEDG_01450-t36_1-p1 or NEDG_01660-t36_1-p1 or NEDG_02140-t36_1-p1

23. H+-exporting ATPase, EC 3.6.3.6
   ATP [cytoplasm] + H2O [cytoplasm] + H+ [cytoplasm] -> ADP [cytoplasm] + 2 H+ [extracellular] + Phosphate [cytoplasm]
   Genes: (NEDG_00297-t36_1-p1 and NEDG_01333-t36_1-p1) or NEDG_01333-t36_1-p1

24. Choline sulfate transport in via ABC system
   ATP [cytoplasm] + Choline sulfate [extracellular] + H2O [cytoplasm] -> ADP [cytoplasm] + Choline sulfate [cytoplasm] + H+ [cytoplasm] + Phosphate [cytoplasm]
   Genes: NEDG_01450-t36_1-p1

25. L glutamate transport via proton symport  reversible
   L-Glutamate [extracellular] + H+ [extracellular] -> L-Glutamate [cytoplasm] + H+ [cytoplasm]

26. L-leucine transport via ABC system
   ATP [cytoplasm] + H2O [cytoplasm] + L-Leucine [extracellular] -> ADP [cytoplasm] + H+ [cytoplasm] + L-Leucine [cytoplasm] + Phosphate [cytoplasm]

27. Sn-Glycerol 3-phosphate transport via ABC system, EC 3.6.3.20
   ATP [cytoplasm] + Glycerol 3-phosphate [extracellular] + H2O [cytoplasm] -> ADP [cytoplasm] + Glycerol 3-phosphate [cytoplasm] + H+ [cytoplasm] + Phosphate [cytoplasm]

28. L-aspartate transport via ABC system, EC 3.6.3.21
   L-Aspartate [extracellular] + ATP [cytoplasm] + H2O [cytoplasm] -> ADP [cytoplasm] + L-Aspartate [cytoplasm] + H+ [cytoplasm] + Phosphate [cytoplasm]

29. D-glucose transport via ABC system, EC 3.6.3.17
   ATP [cytoplasm] + D-Glucose [extracellular] + H2O [cytoplasm] -> ADP [cytoplasm] + D-Glucose [cytoplasm] + H+ [cytoplasm] + Phosphate [cytoplasm]

30. Nickel transport via ABC system, EC 3.6.3.24
   ATP [cytoplasm] + H2O [cytoplasm] + Nickel [extracellular] -> ADP [cytoplasm] + H+ [cytoplasm] + Nickel [cytoplasm] + Phosphate [cytoplasm]

31. ATP synthase three protons for one ATP
   ADP [cytoplasm] + 3 H+ [extracellular] + Phosphate [cytoplasm] -> ATP [cytoplasm] + H2O [cytoplasm] + 2 H+ [cytoplasm]

32. Manganese transport in via proton symport
   H+ [extracellular] + Manganese [extracellular] -> H+ [cytoplasm] + Manganese [cytoplasm]

33. Sulfate transport via ABC system, EC 3.6.3.25
   ATP [cytoplasm] + H2O [cytoplasm] + Sulfate [extracellular] -> ADP [cytoplasm] + H+ [cytoplasm] + Phosphate [cytoplasm] + Sulfate [cytoplasm]

34. Thiosulfate transport via ABC system, EC 3.6.3.25
   ATP [cytoplasm] + H2O [cytoplasm] + Thiosulfate [extracellular] -> ADP [cytoplasm] + H+ [cytoplasm] + Phosphate [cytoplasm] + Thiosulfate [cytoplasm]

35. L-isoleucine transport via ABC system
   ATP [cytoplasm] + H2O [cytoplasm] + L-Isoleucine [extracellular] -> ADP [cytoplasm] + H+ [cytoplasm] + L-Isoleucine [cytoplasm] + Phosphate [cytoplasm]

36. Molybdate transport via ABC system, EC 3.6.3.29
   ATP [cytoplasm] + H2O [cytoplasm] + Molybdate [extracellular] -> ADP [cytoplasm] + H+ [cytoplasm] + Molybdate [cytoplasm] + Phosphate [cytoplasm]

37. Pyrophosphate energized proton pump, EC 3.6.1.1
   H2O [cytoplasm] + Diphosphate [cytoplasm] -> H+ [extracellular] + 2 Phosphate [cytoplasm]

38. L aspartate reversible transport via proton symport
   L-Aspartate [extracellular] + H+ [extracellular] -> L-Aspartate [cytoplasm] + H+ [cytoplasm]

39. L-valine transport via ABC system
   ATP [cytoplasm] + H2O [cytoplasm] + L-Valine [extracellular] -> ADP [cytoplasm] + H+ [cytoplasm] + Phosphate [cytoplasm] + L-Valine [cytoplasm]

40. L-glutamate transport via ABC system, EC 3.6.3.21
   ATP [cytoplasm] + L-Glutamate [extracellular] + H2O [cytoplasm] -> ADP [cytoplasm] + L-Glutamate [cytoplasm] + H+ [cytoplasm] + Phosphate [cytoplasm]

41. Potassium ABC transporter, EC 3.6.3.12, 3.6.3.10
   ATP [cytoplasm] + H2O [cytoplasm] + Potassium [extracellular] -> ADP [cytoplasm] + H+ [cytoplasm] + Potassium [cytoplasm] + Phosphate [cytoplasm]

42. Glucosylglycerol ABC transporter (periplasm)
   ATP [cytoplasm] + 2-(beta-D-Glucosyl)-sn-glycerol [extracellular] + H2O [cytoplasm] -> ADP [cytoplasm] + 2-(beta-D-Glucosyl)-sn-glycerol [cytoplasm] + H+ [cytoplasm] + Phosphate [cytoplasm]
   Genes: NEDG_01660-t36_1-p1

43. Protein_t
   protein [cytoplasm] -> protein [extracellular]

44. Glucan transport via ATP transporter
   ATP [cytoplasm] + Beta-1,3/1,4-glucan (Barley, n=6, Glc beta1->3,4 Glc) [extracellular] + H2O [cytoplasm] -> ADP [cytoplasm] + Beta-1,3/1,4-glucan (Barley, n=6, Glc beta1->3,4 Glc) [cytoplasm] + H+ [cytoplasm] + Phosphate [cytoplasm]

45. g3ps_t
   Glycerophosphoserine [extracellular] <-> Glycerophosphoserine [cytoplasm]

46. Acetoin transport via ABC system
   R Acetoin [extracellular] + ATP [cytoplasm] + H2O [cytoplasm] -> R Acetoin [cytoplasm] + ADP [cytoplasm] + H+ [cytoplasm] + Phosphate [cytoplasm]
   Genes: NEDG_01450-t36_1-p1

47. Acetoin efflux  via ABC system
   R Acetoin [cytoplasm] + ATP [cytoplasm] + H2O [cytoplasm] -> R Acetoin [extracellular] + ADP [cytoplasm] + H+ [cytoplasm] + Phosphate [cytoplasm]
   Genes: NEDG_01450-t36_1-p1

48. Copper export via ATPase, EC 3.6.3.4
   ATP [cytoplasm] + Copper [cytoplasm] + H2O [cytoplasm] -> ADP [cytoplasm] + Copper [extracellular] + H+ [cytoplasm] + Phosphate [cytoplasm]
   Genes: NEDG_01633-t36_1-p1

49. Copper transport via ABC system, EC 3.6.3.4
   ATP [cytoplasm] + Copper [extracellular] + H2O [cytoplasm] -> ADP [cytoplasm] + Copper [cytoplasm] + H+ [cytoplasm] + Phosphate [cytoplasm]

50. Zinc transport out via antiport
   H+ [extracellular] + Potassium [extracellular] + Zinc [cytoplasm] -> H+ [cytoplasm] + Potassium [cytoplasm] + Zinc [extracellular]
   Genes: NEDG_00806-t36_1-p1

51. Zinc transport via ABC system, EC 3.6.3.5
   ATP [cytoplasm] + H2O [cytoplasm] + Zinc [extracellular] -> ADP [cytoplasm] + H+ [cytoplasm] + Phosphate [cytoplasm] + Zinc [cytoplasm]
   Genes: NEDG_01660-t36_1-p1 or NEDG_02140-t36_1-p1

Subsystem: Transport